One subsystem of SyringaeB728a (uditakankananonononono/mega27-02-virtual-cell), a genome-scale metabolic model of an organism or community that the file does not name: 12 reactions and 8 genes.
The model file names no subsystems; reactions are grouped by the subsystem or pathway that their identifiers have in BiGG, VMH, KEGG or MetaCyc, so a group may be only a fragment of its pathway.

- H2O + NAD+ + Propanal → 2 H+ + NADH + Propionate (n-C3:0) in the cytosol. Aldehyde dehydrogenase  propanal  NAD, encoded by Psyr_3524.
- Aminoacetaldehyde C2H5NO + H2O + NAD+ → Glycine + 2 H+ + NADH in the cytosol. Aldehyde dehydrogenase  aminoacetaldehyde  NAD, encoded by Psyr_3524.
- H2O + S Methylmalonate semialdehyde + NAD+ → 2 H+ + Methylmalonate + NADH in the cytosol. Aldehyde dehydrogenase  methylmalonate semialdehyde  NAD, encoded by Psyr_3524.
- H2O + NAD+ + Pentanal → 2 H+ + NADH + Pentanoate in the cytosol. Aldehyde dehydrogenase  pentanal  NAD (EC 1.2.1.19, 1.2.1.24, 1.2.1.3), encoded by Psyr_3524.
- H2O + Hexanal + NAD+ → 2 H+ + Hexanoate (n-C6:0) + NADH in the cytosol. Aldehyde dehydrogenase  hexanal  NAD (EC 1.2.1.3, 1.2.1.36, 1.2.1.48, 1.2.1.5), encoded by Psyr_3524.
- L-Arabinose + H+ + NADPH ⇌ L Arabinitol + NADP+ in the cytosol. Arabinose reductase (EC 1.1.1.2, 1.1.1.21), no gene assigned.
- Formamide + H2O → Formate + Ammonium in the cytosol. FORAMD (EC 3.5.1.49), encoded by Psyr_1166 or Psyr_3938.
- D-Glucarate → 5 Dehydro 4 deoxy D glucarate + H2O in the cytosol. Glucarate dehydratase (EC 4.2.1.40), encoded by Psyr_3120.
- 5 Dehydro 4 deoxy D glucarate + H+ → 2 5 Dioxopentanoate + CO2 + H2O in the cytosol. 5 dehydro 4 deoxyglucarate dehydratase, no gene assigned.
- ATP + D Gluconate ⇌ 6-Phospho-D-gluconate + ADP + H+ in the cytosol. Gluconokinase (EC 2.7.1.12), no gene assigned.
- 2-Inosose + ATP → ADP + Dihydroxyacetone phosphate + 2 H+ + Malonate semialdehyde in the cytosol. Inositol catabolic reactions  lumped, encoded by Psyr_3272 and Psyr_3273.
- Beta D glucose 6 phosphate ⇌ Beta D Glucose 1 phosphate in the cytosol. B phosphoglucomutase (EC 5.4.2.6), encoded by Psyr_0131 or Psyr_0614.

Genes: Psyr_3524, Psyr_1166, Psyr_3938, Psyr_3120, Psyr_3272, Psyr_3273, Psyr_0131, Psyr_0614

Subsystem: Carbohydrates and related molecules